One subsystem of 644_or_mb1_mdr_rdr_dp_mb2_lib_bz_fix (JorgeAEP/JorgeEspejel_MasterThesis), a genome-scale metabolic model of an organism or community that the file does not name: 4 reactions and 5 genes.
The model file names no subsystems; reactions are grouped by the subsystem or pathway that their identifiers have in BiGG, VMH, KEGG or MetaCyc, so a group may be only a fragment of its pathway.

reaction | equation | compartment | EC | gene rule | PMID
D Amino acid dehydrogenase  phe D | FAD + H2O + D-phenylalanine → FADH2 + Ammonium + Phenylpyruvate | cytosol | - | JMCDPC_02777 or JMCDPC_04813 | -
Phenylpyruvate:oxygen oxidoreductase (hydroxylating,decarboxylating) | O2 + Phenylpyruvate → 2-Hydroxyphenylacetate + CO2 | cytosol | 1.13.11.27 | JMCDPC_00334 or JMCDPC_00473 | -
L-Phenylalanine carboxy-lyase | H+ + L-Phenylalanine → CO2 + Phenethylamine | cytosol | 4.1.1.28, 4.1.1.53 | - | -
Phenethylamine oxidase | H2O + O2 + Phenethylamine → Hydrogen peroxide + Ammonium + Phenylacetaldehyde | cytosol | 1.4.3.21, 1.4.3.22, 1.4.3.4, 1.4.3.6 | JMCDPC_00294 | -

Genes: JMCDPC_00294, JMCDPC_02777, JMCDPC_04813, JMCDPC_00334, JMCDPC_00473

Subsystem: Phenylalanine metabolism